AGORA2 Escherichia coli PA10: Glycine, serine, alanine, and threonine metabolism
Organism: Escherichia coli PA10
20 reactions and 23 genes.

reaction | equation | compartment | EC | gene rule | PMID
ASPKi: aspartate kinase, irreversible | L-aspartate + ATP → 4-Phospho-L-aspartate + ADP | cytosol | - | 1005494.3.4940.peg or 1005494.3.5021.peg or 1005494.3.5417.peg | -
ASAD: aspartate-semialdehyde dehydrogenase | L-Aspartate 4-semialdehyde + Nicotinamide adenine dinucleotide phosphate + hydrogenphosphate ⇌ 4-Phospho-L-aspartate + proton + Nicotinamide adenine dinucleotide phosphate - reduced | cytosol | 1.2.1.11 | 1005494.3.4338_2.peg | -
CHOLD: choline dehydrogenase | Choline + Nicotinamide adenine dinucleotide → betaine aldehyde + proton + Nicotinamide adenine dinucleotide - reduced | cytosol | 1.1.1.-, 1.1.1.1 | ECPA10_RS02550 | -
BETALDHx: betaine-aldehyde dehydrogenase | betaine aldehyde + Water + Nicotinamide adenine dinucleotide → glycine betaine + 2 proton + Nicotinamide adenine dinucleotide - reduced | cytosol | 1.2.1.8 | ECPA10_RS02555 | -
BETALDHy: betaine-aldehyde dehydrogenase | betaine aldehyde + Water + Nicotinamide adenine dinucleotide phosphate → glycine betaine + 2 proton + Nicotinamide adenine dinucleotide phosphate - reduced | cytosol | 1.2.1.8 | ECPA10_RS02555 | -
HSDx: homoserine dehydrogenase (NADH) | L-homoserine + Nicotinamide adenine dinucleotide ⇌ L-Aspartate 4-semialdehyde + proton + Nicotinamide adenine dinucleotide - reduced | cytosol | 1.1.1.3 | 1005494.3.4940_1.peg or 1005494.3.5417_1.peg | -
HSDy: homoserine dehydrogenase (NADPH) | L-homoserine + Nicotinamide adenine dinucleotide phosphate ⇌ L-Aspartate 4-semialdehyde + proton + Nicotinamide adenine dinucleotide phosphate - reduced | cytosol | 1.1.1.3 | 1005494.3.4940.peg or 1005494.3.5417.peg | -
HSK: homoserine kinase | ATP + L-homoserine → ADP + proton + O-phosphonato-L-homoserine(2-) | cytosol | 2.7.1.39 | 1005494.3.5418_6.peg | -
THRS: Threonine Synthase | Water + O-phosphonato-L-homoserine(2-) → hydrogenphosphate + L-threonine | cytosol | 4.2.3.1 | 1005494.3.5419.peg | -
THRAi: Threonine aldolase | L-threonine → Acetaldehyde + Glycine | cytosol | - | 1005494.3.1073.peg | -
GCCa: glycine-cleavage complex | Glycine + proton + Lipoylprotein → S-Aminomethyldihydrolipoylprotein + Carbon dioxide | cytosol | 1.4.4.2 | ECPA10_RS21290 | -
GCCb: glycine cleavage complex | S-Aminomethyldihydrolipoylprotein + 5,6,7,8-Tetrahydrofolate → Dihydrolipolprotein + 5,10-Methylenetetrahydrofolate + Ammonium | cytosol | 2.1.2.10 | ECPA10_RS21300 and ECPA10_RS21295 | -
GCCc: glycine-cleavage complex | Dihydrolipolprotein + Nicotinamide adenine dinucleotide → proton + Lipoylprotein + Nicotinamide adenine dinucleotide - reduced | cytosol | 1.8.1.4 | ECPA10_RS00965 or (ECPA10_RS21290 and ECPA10_RS21295) or unknown genes and ECPA10_RS21295) | -
GHMT2r: Glycine Hydroxymethyltransferase, Reversible | L-serine + 5,6,7,8-Tetrahydrofolate ⇌ Glycine + Water + 5,10-Methylenetetrahydrofolate | cytosol | 2.1.2.1 | 1005494.3.3443.peg | -
GLYAT: glycine C-acetyltransferase | Acetyl-CoA + Glycine ⇌ L-2-amino-3-oxobutanoic acid + Coenzyme A | cytosol | 2.3.1.29 | 1005494.3.4576_4.peg | -
THRD: L-threonine dehydrogenase | Nicotinamide adenine dinucleotide + L-threonine → L-2-amino-3-oxobutanoic acid + proton + Nicotinamide adenine dinucleotide - reduced | cytosol | 1.1.1.103 | 1005494.3.4575.peg | -
THRD_L: L-Threonine Deaminase | L-threonine → 2-Oxobutanoate + Ammonium | cytosol | 4.3.1.19 | 1005494.3.4044_2.peg or 1005494.3.4766_3.peg | -
PSERT: Phosphoserine Transaminase | 3-phosphonatooxypyruvate(3-) + L-glutamate → 2-Oxoglutarate + O-Phospho-L-serine | cytosol | 2.6.1.52 | 1005494.3.1111_2.peg | -
PSP_L: Phosphoserine Phosphatase (L-Serine) | Water + O-Phospho-L-serine → hydrogenphosphate + L-serine | cytosol | 3.1.3.3 | 1005494.3.5400_4.peg | -
SERD_D: d_Serine deaminase | D-serine → Ammonium + Pyruvate | cytosol | 4.3.1.18 | ECPA10_RS18370 | -